Pathway: Arginine biosynthesis - Moraxella sp. DOX410
KEGG pathway mow00220
Organism: Moraxella sp. DOX410 (Prokaryotes > Bacteria > other Gammaproteobacteria > Moraxella)
Genes are placed on KEGG's reference pathway by orthology. The organism may not use every step.
Only part of this genome's gene assignments is listed here.
Class: Metabolism > Amino acid metabolism

[Ornithine biosynthesis, glutamate => ornithine (module M00028, complete in this genome)]
(1) L-Glutamate => N-Acetyl-L-glutamate. Acetyl-CoA + L-Glutamate <=> CoA + N-Acetyl-L-glutamate (R00259, EC 2.3.1.1). Catalysed by amino-acid N-acetyltransferase: argA (RNZ41_10350).
(2) N-Acetyl-L-glutamate => N-Acetyl-L-glutamate 5-phosphate. ATP + N-Acetyl-L-glutamate <=> ADP + N-Acetyl-L-glutamate 5-phosphate (R02649, EC 2.7.2.8). Catalysed by acetylglutamate kinase: argB (RNZ41_07715).
(3) N-Acetyl-L-glutamate 5-phosphate => N-Acetyl-L-glutamate 5-semialdehyde. N-Acetyl-L-glutamate 5-semialdehyde + Orthophosphate + NADP+ <=> N-Acetyl-L-glutamate 5-phosphate + NADPH + H+ (R03443, EC 1.2.1.38). Catalysed by N-acetyl-gamma-glutamyl-phosphate reductase: argC (RNZ41_03990).
(4) N-Acetyl-L-glutamate 5-semialdehyde => N-Acetylornithine. Reaction R02283.
(5) N-Acetylornithine => L-Ornithine. N-Acetylornithine + H2O <=> Acetate + L-Ornithine (R00669, EC 3.5.1.16). Catalysed by acetylornithine deacetylase: argE (RNZ41_08495).

[Arginine biosynthesis, ornithine => arginine (module M00844, complete in this genome)]
(1) Carbamoyl phosphate + L-Ornithine => L-Citrulline. Carbamoyl phosphate + L-Ornithine <=> Orthophosphate + L-Citrulline (R01398, EC 2.1.3.3). Catalysed by ornithine carbamoyltransferase: argF (RNZ41_03760).
(2) L-Citrulline + L-Aspartate => N-(L-Arginino)succinate. ATP + L-Citrulline + L-Aspartate <=> AMP + Diphosphate + N-(L-Arginino)succinate (R01954, EC 6.3.4.5). Catalysed by argininosuccinate synthase: argG (RNZ41_08990).
(3) N-(L-Arginino)succinate => L-Arginine + Fumarate. N-(L-Arginino)succinate <=> Fumarate + L-Arginine (R01086, EC 4.3.2.1). Catalysed by argininosuccinate lyase: argH (RNZ41_00690).

[Ornithine-ammonia cycle (module M00978, partly present)]
(1) Ammonia => L-Glutamine. ATP + L-Glutamate + Ammonia <=> ADP + Orthophosphate + L-Glutamine (R00253, EC 6.3.1.2). Catalysed by glutamine synthetase: glnA (RNZ41_06495).
(2) L-Glutamine => Carbamoyl phosphate. 2 ATP + L-Glutamine + HCO3- + H2O <=> 2 ADP + Orthophosphate + L-Glutamate + Carbamoyl phosphate (R00575, EC 6.3.5.5). Catalysed by carbamoyl-phosphate synthase large subunit: carB (RNZ41_08975); carbamoyl-phosphate synthase small subunit: carA (RNZ41_08965).
(3) Carbamoyl phosphate => L-Citrulline. Reaction R01398 (argF), as in step 1 of module M00844.
(4) L-Citrulline => N-(L-Arginino)succinate. Reaction R01954 (argG), as in step 2 of module M00844.
(5) N-(L-Arginino)succinate => L-Arginine. Reaction R01086 (argH), as in step 3 of module M00844.
(6) L-Arginine => CO2 + Ammonia. Reaction R13308.

[Further reactions]
  N-Acetyl-L-citrulline => L-Citrulline. N-Acetyl-L-citrulline + H2O <=> Acetate + L-Citrulline (R09107, EC 3.5.1.16). Catalysed by acetylornithine deacetylase: argE.
  L-Glutamate <=> Ammonia. L-Glutamate + NADP+ + H2O <=> 2-Oxoglutarate + Ammonia + NADPH + H+ (R00248, EC 1.4.1.4). Catalysed by glutamate dehydrogenase (NADP+): gdhA (RNZ41_00080).
  L-Glutamine => Ammonia. L-Glutamine + H2O <=> L-Glutamate + Ammonia (R00256, EC 6.3.5.5). Catalysed by carbamoyl-phosphate synthase large subunit: carB; carbamoyl-phosphate synthase small subunit: carA.
  Urea => Ammonia + HCO3-. Urea + 2 H2O <=> HCO3- + 2 Ammonia (R13420, EC 3.5.1.5). Catalysed by urease subunit alpha: ureC (RNZ41_00525); urease subunit gamma: ureA (RNZ41_00520).

[Modules complete in this genome]
  Ornithine biosynthesis, glutamate => ornithine (M00028)
  Arginine biosynthesis, ornithine => arginine (M00844)
